One subsystem of AGORA 1.03 Campylobacter jejuni jejuni ICDCCJ07004, a genome-scale metabolic model of Campylobacter jejuni jejuni ICDCCJ07004: 10 reactions and 6 genes.

1. NAD Kinase, EC 2.7.1.23
   ATP + NAD+ → ADP + H+ + NADP+  (cytosol)
   Genes: 6666666.58937.peg.692

2. NAD kinase (dTTP), EC 2.7.1.23
   dTTP + NAD+ → dTDP + H+ + NADP+  (cytosol)
   Genes: 6666666.58937.peg.692

3. nicotinamidase, EC 3.5.1.19
   H2O + Nicotinamide → Nicotinate + Ammonium  (cytosol)
   Genes: 6666666.58937.peg.175

4. NAPRTase, EC 2.4.2.11
   H+ + Nicotinate + 5-Phospho-alpha-D-ribose 1-diphosphate → Nicotinate D-ribonucleotide + Diphosphate  (cytosol)
   Genes: 6666666.58937.peg.285 or 6666666.58937.peg.284

5. Nicotinate-Nucleotide Adenylyltransferase, EC 2.7.7.1, 2.7.7.18
   ATP + H+ + Nicotinate D-ribonucleotide → Deamino-NAD+ + Diphosphate  (cytosol)
   Genes: 6666666.58937.peg.1566

6. NAD synthase (nh3), EC 6.3.1.5, 6.3.5.1
   ATP + Deamino-NAD+ + Ammonium → AMP + H+ + NAD+ + Diphosphate  (cytosol)
   Genes: 6666666.58937.peg.933

7. NAD Synthase (Glutamine-Hydrolysing), EC 6.3.5.1
   ATP + Deamino-NAD+ + L-glutamine + H2O → AMP + L-glutamate(1-) + H+ + NAD+ + Diphosphate  (cytosol)

8. Nicotinate-nucleotide dimethylbenzimidazole phosphoribosyltransferase, EC 2.4.2.21
   5,6-Dimethylbenzimidazole + Nicotinate D-ribonucleotide → N1-(5-Phospho-alpha-D-ribosyl)-5,6-dimethylbenzimidazole + H+ + Nicotinate  (cytosol)

9. quinolinate synthase, EC 2.5.1.72
   Dihydroxyacetone phosphate + Iminoaspartate → 2 H2O + phosphate + quinolinate(2-)  (cytosol)

10. Nicotinate-Nucleotide Diphosphorylase (Carboxylating), EC 2.4.2.19
   2 H+ + 5-Phospho-alpha-D-ribose 1-diphosphate + quinolinate(2-) → CO2 + Nicotinate D-ribonucleotide + Diphosphate  (cytosol)

Subsystem: NAD metabolism